Steroid degradation - Staphylococcus aureus USA300-ISMMS1 (MRSA)
KEGG pathway saui00984
Organism: Staphylococcus aureus USA300-ISMMS1 (MRSA) (Prokaryotes > Bacteria > Bacilli > Staphylococcus)
The steps and any description are KEGG's general ones. This genome's genes are matched to them by orthology.
Class: Metabolism > Xenobiotics biodegradation and metabolism

[Reactions]
3-[(3aS,4S,5R,7aS)-5-Hydroxy-7a-methyl-1-oxooctahydro-1H-inden-4-yl]-3-oxopropanoyl-CoA => Acetyl-CoA + (3aS,4S,5R,7aS)-5-Hydroxy-7a-methyl-1-oxooctahydro-1H-indene-4-carboxyl-CoA. 3-[(3aS,4S,5R,7aS)-5-Hydroxy-7a-methyl-1-oxooctahydro-1H-inden-4-yl]-3-oxopropanoyl-CoA + CoA <=> (3aS,4S,5R,7aS)-5-Hydroxy-7a-methyl-1-oxooctahydro-1H-indene-4-carboxyl-CoA + Acetyl-CoA (R13479, EC 2.3.1.16). Catalysed by acetyl-CoA acyltransferase: AZ30_01160.
9-Carboxy-6-methyl-3,7-dioxononanoyl-CoA => Acetyl-CoA + 7-Carboxy-4-methyl-5-oxoheptanoyl-CoA. 9-Carboxy-6-methyl-3,7-dioxononanoyl-CoA + CoA <=> 7-Carboxy-4-methyl-5-oxoheptanoyl-CoA + Acetyl-CoA (R13483, EC 2.3.1.16). Catalysed by acetyl-CoA acyltransferase: AZ30_01160.
3,24-Dioxocholest-4-en-26-oyl-CoA => Propanoyl-CoA + 3-Oxochol-4-en-24-oyl-CoA. 3,24-Dioxocholest-4-en-26-oyl-CoA + CoA <=> 3-Oxochol-4-en-24-oyl-CoA + Propanoyl-CoA (R13467, EC 2.3.1.16). Catalysed by acetyl-CoA acyltransferase: AZ30_01160.
3,22-Dioxochol-4-en-24-oyl-CoA => Acetyl-CoA + 3-Oxopregnene-20-carboxyl-CoA. 3,22-Dioxochol-4-en-24-oyl-CoA + CoA <=> 3-Oxopregnene-20-carboxyl-CoA + Acetyl-CoA (R13471, EC 2.3.1.16). Catalysed by acetyl-CoA acyltransferase: AZ30_01160.
